Biosynthesis of secondary metabolites - Tinamus guttatus (white-throated tinamou) (part 1 of 2)
KEGG pathway tgt01110
Organism: Tinamus guttatus (white-throated tinamou) (Eukaryotes > Animals > Birds > Palaeognathae)
Derived from the reference map by orthology, which does not show that the pathway is active here.
Only part of this genome's gene assignments is listed here.
Class: Pathway map

C10-C20 isoprenoid biosynthesis, non-plant eukaryotes (module M00367, complete in this genome)
(1) Dimethylallyl diphosphate + Isopentenyl diphosphate <=> Geranyl diphosphate. Dimethylallyl diphosphate + Isopentenyl diphosphate <=> Diphosphate + Geranyl diphosphate (R01658, EC 2.5.1.1). Catalysed by farnesyl diphosphate synthase: FDPS (104569172); geranylgeranyl diphosphate synthase, type III: GGPS1 (104573817), 104579724.
(2) Geranyl diphosphate + Isopentenyl diphosphate <=> trans,trans-Farnesyl diphosphate. Geranyl diphosphate + Isopentenyl diphosphate <=> Diphosphate + trans,trans-Farnesyl diphosphate (R02003, EC 2.5.1.10). Catalysed by farnesyl diphosphate synthase: FDPS; geranylgeranyl diphosphate synthase, type III: GGPS1, 104579724.
(3) trans,trans-Farnesyl diphosphate + Isopentenyl diphosphate <=> Geranylgeranyl diphosphate. trans,trans-Farnesyl diphosphate + Isopentenyl diphosphate <=> Diphosphate + Geranylgeranyl diphosphate (R02061, EC 2.5.1.29). Catalysed by geranylgeranyl diphosphate synthase, type III: GGPS1, 104579724.

Ergocalciferol biosynthesis, FPP => ergosterol/ergocalciferol (module M00102, partly present)
(1) trans,trans-Farnesyl diphosphate <=> Presqualene diphosphate. 2 trans,trans-Farnesyl diphosphate <=> Diphosphate + Presqualene diphosphate (R00702, EC 2.5.1.21). Catalysed by farnesyl-diphosphate farnesyltransferase: FDFT1 (104565951).
(2) Presqualene diphosphate <=> Squalene. Presqualene diphosphate + NADPH + H+ <=> Diphosphate + Squalene + NADP+ (R02872, EC 2.5.1.21). Catalysed by farnesyl-diphosphate farnesyltransferase: FDFT1.
(3) Squalene <=> (S)-2,3-Epoxysqualene. Squalene + Oxygen + [Reduced NADPH---hemoprotein reductase] <=> (S)-2,3-Epoxysqualene + [Oxidized NADPH---hemoprotein reductase] + H2O (R02874, EC 1.14.14.17). Catalysed by squalene monooxygenase: SQLE (104579911).
(4) (S)-2,3-Epoxysqualene <=> Lanosterol (R03199, EC 5.4.99.7). Catalysed by lanosterol synthase: LSS (104575220).
(5) Lanosterol <=> 4,4-Dimethyl-5alpha-cholesta-8,14,24-trien-3beta-ol. Lanosterol + 3 [Reduced NADPH---hemoprotein reductase] + 3 Oxygen <=> 4,4-Dimethyl-5alpha-cholesta-8,14,24-trien-3beta-ol + Formate + 3 [Oxidized NADPH---hemoprotein reductase] + 4 H2O (R05640, EC 1.14.14.154). Catalysed by sterol 14alpha-demethylase: CYP51A1 (104580673).
(6) 4,4-Dimethyl-5alpha-cholesta-8,14,24-trien-3beta-ol <=> 14-Demethyllanosterol. 14-Demethyllanosterol + NADP+ <=> 4,4-Dimethyl-5alpha-cholesta-8,14,24-trien-3beta-ol + NADPH + H+ (R05639, EC 1.3.1.70). Catalysed by Delta14-sterol reductase (lamin-B receptor): LBR (104578957).
(7) 14-Demethyllanosterol <=> 4alpha-Methylzymosterol-4-carboxylate. 14-Demethyllanosterol + 6 Ferrocytochrome b5 + 3 Oxygen + 6 H+ <=> 4alpha-Methylzymosterol-4-carboxylate + 6 Ferricytochrome b5 + 4 H2O (R07509, EC 1.14.18.9). Catalysed by methylsterol monooxygenase: MSMO1 (104573401).
(8) 4alpha-Methylzymosterol-4-carboxylate <=> 3-Keto-4-methylzymosterol. 4alpha-Methylzymosterol-4-carboxylate + NADP+ <=> 3-Keto-4-methylzymosterol + NADPH + H+ + CO2 (R07494, EC 1.1.1.170). Catalysed by sterol-4alpha-carboxylate 3-dehydrogenase (decarboxylating): NSDHL (104577583).
(9) 3-Keto-4-methylzymosterol <=> 4alpha-Methylzymosterol. 3-Keto-4-methylzymosterol + NADPH + H+ <=> 4alpha-Methylzymosterol + NADP+ (R07495, EC 1.1.1.270). Catalysed by 17beta-estradiol 17-dehydrogenase / 3beta-hydroxysteroid 3-dehydrogenase: HSD17B7 (104581010).
(10) 4alpha-Methylzymosterol <=> 4alpha-Carboxy-5alpha-cholesta-8,24-dien-3beta-ol. 4alpha-Methylzymosterol + 6 Ferrocytochrome b5 + 3 Oxygen + 6 H+ <=> 4alpha-Carboxy-5alpha-cholesta-8,24-dien-3beta-ol + 6 Ferricytochrome b5 + 4 H2O (R12403, EC 1.14.18.9). Catalysed by methylsterol monooxygenase: MSMO1.
(11) 4alpha-Carboxy-5alpha-cholesta-8,24-dien-3beta-ol <=> Zymosterone. 4alpha-Carboxy-5alpha-cholesta-8,24-dien-3beta-ol + NADP+ <=> Zymosterone + NADPH + H+ + CO2 (R12404, EC 1.1.1.170). Catalysed by sterol-4alpha-carboxylate 3-dehydrogenase (decarboxylating): NSDHL.
(12) Zymosterone <=> Zymosterol. Zymosterone + NADPH + H+ <=> Zymosterol + NADP+ (R12405, EC 1.1.1.270). Catalysed by 17beta-estradiol 17-dehydrogenase / 3beta-hydroxysteroid 3-dehydrogenase: HSD17B7.
(13) Zymosterol <=> Fecosterol. Reaction R04427.
(14) Fecosterol => Episterol. Reaction R07497.
(15) Episterol <=> 5-Dehydroepisterol. Episterol + 2 Ferrocytochrome b5 + Oxygen + 2 H+ <=> 5-Dehydroepisterol + 2 Ferricytochrome b5 + 2 H2O (R07491, EC 1.14.19.20). Catalysed by Delta7-sterol 5-desaturase: SC5D (104568315).
(16) 5-Dehydroepisterol <=> Ergosta-5,7,22,24(28)-tetraen-3beta-ol. Reaction R07506.
(17) Ergosta-5,7,22,24(28)-tetraen-3beta-ol <=> Ergosterol. Reaction R05641.
(18) Ergosterol => Vitamin D2. Ergosterol + hn <=> Vitamin D2 (R03677). Non-enzymatic.

Photorespiration (module M00532, partly present)
(1) D-Ribulose 1,5-bisphosphate <=> 2-Phosphoglycolate + 3-Phospho-D-glycerate. Reaction R03140.
(2) 2-Phosphoglycolate <=> Glycolate. Reaction R01334.
(3) Glycolate + Oxygen <=> Glyoxylate + Hydrogen peroxide (R00475, EC 1.1.3.15). Catalysed by (S)-2-hydroxy-acid oxidase: HAO1 (104571800), HAO2 (104576500).
(4) Hydrogen peroxide <=> Oxygen. 2 Hydrogen peroxide <=> Oxygen + 2 H2O (R00009, EC 1.11.1.6). Catalysed by catalase: CAT (104580362).
(5) From the product of step 3: Glyoxylate + L-Glutamate <=> 2-Oxoglutarate + Glycine. Glycine + 2-Oxoglutarate <=> Glyoxylate + L-Glutamate (R00372, EC 2.6.1.44). Catalysed by alanine-glyoxylate transaminase / (R)-3-amino-2-methylpropionate-pyruvate transaminase: AGXT2 (104570698), 104572218; alanine-glyoxylate transaminase / serine-glyoxylate transaminase / serine-pyruvate transaminase: AGXT (104577702).
* Alternative to step 5: Glyoxylate => Glycine. L-Alanine + Glyoxylate <=> Pyruvate + Glycine (R00369, EC 2.6.1.44). Catalysed by alanine-glyoxylate transaminase / (R)-3-amino-2-methylpropionate-pyruvate transaminase: AGXT2, 104572218; alanine-glyoxylate transaminase / serine-glyoxylate transaminase / serine-pyruvate transaminase: AGXT.
(6) Glycine <=> L-Serine. 5,10-Methylenetetrahydrofolate + Glycine + H2O <=> Tetrahydrofolate + L-Serine (R00945, EC 2.1.2.1). Catalysed by glycine hydroxymethyltransferase: SHMT1 (104566232).
(7) L-Serine + Glyoxylate <=> Hydroxypyruvate + Glycine (R00588, EC 2.6.1.45). Catalysed by alanine-glyoxylate transaminase / serine-glyoxylate transaminase / serine-pyruvate transaminase: AGXT.
(8) Hydroxypyruvate <=> D-Glycerate. D-Glycerate + NAD+ <=> Hydroxypyruvate + NADH + H+ (R01388, EC 1.1.1.81). Catalysed by glyoxylate/hydroxypyruvate reductase: GRHPR (104573462). Alternatively: D-Glycerate + NADP+ <=> Hydroxypyruvate + NADPH + H+ (R01392, EC 1.1.1.79, 1.1.1.81). Catalysed by glyoxylate/hydroxypyruvate reductase: GRHPR.
(9) D-Glycerate <=> 3-Phospho-D-glycerate. Reaction R01514.
(10) From the product of step 7: Glycine <=> Ammonia. Glycine + Tetrahydrofolate + NAD+ <=> 5,10-Methylenetetrahydrofolate + Ammonia + CO2 + NADH + H+ (R01221, EC 1.4.1.27). Catalysed by glycine cleavage system P protein (glycine dehydrogenase): GLDC (104570148); dihydrolipoyl dehydrogenase: DLD (104567986); glycine cleavage system H protein: GCSH (104565899).

Heme biosynthesis, plants and bacteria, glutamate => heme (module M00121, partly present)
(1) L-Glutamate <=> L-Glutamyl-tRNA(Glu). tRNA(Glu) + L-Glutamate + ATP <=> L-Glutamyl-tRNA(Glu) + Diphosphate + AMP (R05578, EC 6.1.1.17). Catalysed by glutamyl-tRNA synthetase: EARS2 (104569287); bifunctional glutamyl/prolyl-tRNA synthetase: EPRS1 (104571116).
(2) L-Glutamyl-tRNA(Glu) <=> (S)-4-Amino-5-oxopentanoate. Reaction R04109.
(3) (S)-4-Amino-5-oxopentanoate <=> 5-Aminolevulinate. Reaction R02272.
(4) 5-Aminolevulinate <=> Porphobilinogen. 2 5-Aminolevulinate <=> Porphobilinogen + 2 H2O (R00036, EC 4.2.1.24). Catalysed by porphobilinogen synthase: ALAD (104571849).
(5) Porphobilinogen <=> Hydroxymethylbilane. Reaction R00084.
(6) Hydroxymethylbilane <=> Uroporphyrinogen III. Hydroxymethylbilane <=> Uroporphyrinogen III + H2O (R03165, EC 4.2.1.75). Catalysed by uroporphyrinogen-III synthase: UROS (104575569).
(7) Uroporphyrinogen III <=> Coproporphyrinogen III. Uroporphyrinogen III <=> Coproporphyrinogen III + 4 CO2 (R03197, EC 4.1.1.37). Catalysed by uroporphyrinogen decarboxylase: UROD (104580624).
(8) Coproporphyrinogen III <=> Protoporphyrinogen IX. Coproporphyrinogen III + Oxygen <=> Protoporphyrinogen IX + 2 CO2 + 2 H2O (R03220, EC 1.3.3.3). Catalysed by coproporphyrinogen III oxidase: CPOX (104568137).
(9) Protoporphyrinogen IX => Protoporphyrin. Reaction R03222 or R09489 or R12605.
(10) Protoporphyrin <=> Heme. Protoporphyrin + Fe2+ <=> Heme + 2 H+ (R00310, EC 4.98.1.1). Catalysed by protoporphyrin/coproporphyrin ferrochelatase: FECH (104571644).

C5 isoprenoid biosynthesis, mevalonate pathway (module M00095, partly present)
(1) Acetyl-CoA <=> Acetoacetyl-CoA. 2 Acetyl-CoA <=> CoA + Acetoacetyl-CoA (R00238, EC 2.3.1.16, 2.3.1.9). Catalysed by acetyl-CoA C-acetyltransferase: ACAT2 (104578191), ACAT1 (104580952); acetyl-CoA acyltransferase 2: ACAA2 (104570727), 104577213; acetyl-CoA acyltransferase: HADHB (104568021); acetyl-CoA acyltransferase 1: ACAA1 (104578295).
(2) Acetoacetyl-CoA + Acetyl-CoA <=> (S)-3-Hydroxy-3-methylglutaryl-CoA. (S)-3-Hydroxy-3-methylglutaryl-CoA + CoA <=> Acetyl-CoA + H2O + Acetoacetyl-CoA (R01978, EC 2.3.3.10). Catalysed by hydroxymethylglutaryl-CoA synthase: 104572753, HMGCS2 (104572767), HMGCS1 (104580860).
(3) (S)-3-Hydroxy-3-methylglutaryl-CoA <=> (R)-Mevalonate. (R)-Mevalonate + CoA + 2 NADP+ <=> (S)-3-Hydroxy-3-methylglutaryl-CoA + 2 NADPH + 2 H+ (R02082, EC 1.1.1.34). Catalysed by hydroxymethylglutaryl-CoA reductase (NADPH): HMGCR (104567556), 104571572.
(4) (R)-Mevalonate <=> (R)-5-Phosphomevalonate. ATP + (R)-Mevalonate <=> ADP + (R)-5-Phosphomevalonate (R02245, EC 2.7.1.36). Catalysed by mevalonate kinase: MVK (104570602).
(5) (R)-5-Phosphomevalonate <=> (R)-5-Diphosphomevalonate. Reaction R03245.
(6) (R)-5-Diphosphomevalonate <=> Isopentenyl diphosphate. Reaction R01121.
(7) Isopentenyl diphosphate <=> Dimethylallyl diphosphate (R01123, EC 5.3.3.2). Catalysed by isopentenyl-diphosphate Delta-isomerase: IDI1 (104567761).

Ornithine-ammonia cycle (module M00978, partly present)
(1) Ammonia <=> L-Glutamine. ATP + L-Glutamate + Ammonia <=> ADP + Orthophosphate + L-Glutamine (R00253, EC 6.3.1.2). Catalysed by glutamine synthetase: 104568594, GLUL (104581056).
(2) L-Glutamine <=> Carbamoyl phosphate. Reaction R00575.
(3) Carbamoyl phosphate <=> L-Citrulline. Carbamoyl phosphate + L-Ornithine <=> Orthophosphate + L-Citrulline (R01398, EC 2.1.3.3). Catalysed by ornithine carbamoyltransferase: OTC (104579883).
(4) L-Citrulline <=> N-(L-Arginino)succinate. ATP + L-Citrulline + L-Aspartate <=> AMP + Diphosphate + N-(L-Arginino)succinate (R01954, EC 6.3.4.5). Catalysed by argininosuccinate synthase: ASS1 (104577720).
(5) N-(L-Arginino)succinate <=> L-Arginine. N-(L-Arginino)succinate <=> Fumarate + L-Arginine (R01086, EC 4.3.2.1). Catalysed by argininosuccinate lyase: 104577421, 104577422.
(6) L-Arginine <=> CO2 + Ammonia. Reaction R13308.

Further reactions
* Obtusifoliol <=> 4alpha-Methyl-5alpha-ergosta-8,14,24(28)-trien-3beta-ol. Obtusifoliol + 3 [Reduced NADPH---hemoprotein reductase] + 3 Oxygen <=> 4alpha-Methyl-5alpha-ergosta-8,14,24(28)-trien-3beta-ol + Formate + 3 [Oxidized NADPH---hemoprotein reductase] + 4 H2O (R05731, EC 1.14.14.154). Catalysed by sterol 14alpha-demethylase: CYP51A1.
* Delta7-Avenasterol <=> 5-Dehydroavenasterol. Delta7-Avenasterol + 2 Ferrocytochrome b5 + Oxygen + 2 H+ <=> 5-Dehydroavenasterol + 2 Ferricytochrome b5 + 2 H2O (R07486, EC 1.14.19.20). Catalysed by Delta7-sterol 5-desaturase: SC5D.
* 5-Dehydroavenasterol <=> Isofucosterol (R07487, EC 1.3.1.21). Catalysed by 7-dehydrocholesterol reductase: DHCR7 (104578016).
* Isofucosterol <=> beta-Sitosterol. Isofucosterol + NADPH + H+ <=> beta-Sitosterol + NADP+ (R07488, EC 1.3.1.-). Catalysed by Delta24-sterol reductase: DHCR24 (104568529).
* 5-Dehydroepisterol <=> 24-Methylenecholesterol (R07492, EC 1.3.1.21). Catalysed by 7-dehydrocholesterol reductase: DHCR7.
* 24-Methylenecholesterol <=> Campesterol. 24-Methylenecholesterol + NADPH + H+ <=> Campesterol + NADP+ (R07493, EC 1.3.1.-). Catalysed by Delta24-sterol reductase: DHCR24.
* OPC8-CoA <=> trans-2-Enoyl-OPC8-CoA. OPC8-CoA + FAD <=> trans-2-Enoyl-OPC8-CoA + FADH2 (R07888, EC 1.3.3.6). Catalysed by acyl-CoA oxidase: ACOX1 (104569369), ACOX3 (104571285).
* 3-Oxo-OPC8-CoA <=> OPC6-CoA. OPC6-CoA + Acetyl-CoA <=> CoA + 3-Oxo-OPC8-CoA (R07891, EC 2.3.1.16). Catalysed by acetyl-CoA acyltransferase 1: ACAA1.
* OPC6-CoA <=> trans-2-Enoyl-OPC6-CoA. OPC6-CoA + FAD <=> trans-2-Enoyl-OPC6-CoA + FADH2 (R07892, EC 1.3.3.6). Catalysed by acyl-CoA oxidase: ACOX1, ACOX3.
* 3-Oxo-OPC6-CoA <=> OPC4-CoA. OPC4-CoA + Acetyl-CoA <=> CoA + 3-Oxo-OPC6-CoA (R07895, EC 2.3.1.16). Catalysed by acetyl-CoA acyltransferase 1: ACAA1.
* OPC4-CoA <=> trans-2-Enoyl-OPC4-CoA. OPC4-CoA + FAD <=> trans-2-Enoyl-OPC4-CoA + FADH2 (R07896, EC 1.3.3.6). Catalysed by acyl-CoA oxidase: ACOX1, ACOX3.
* 3-Oxo-OPC4-CoA <=> (+)-7-Isojasmonic acid CoA. (+)-7-Isojasmonic acid CoA + Acetyl-CoA <=> CoA + 3-Oxo-OPC4-CoA (R07899, EC 2.3.1.16). Catalysed by acetyl-CoA acyltransferase 1: ACAA1.
* 3-Methyl-2-oxobutanoic acid <=> L-Valine. L-Valine + 2-Oxoglutarate <=> 3-Methyl-2-oxobutanoic acid + L-Glutamate (R01214, EC 2.6.1.42). Catalysed by branched-chain amino acid aminotransferase: BCAT1 (104573735).
* (S)-3-Methyl-2-oxopentanoic acid <=> L-Isoleucine. L-Isoleucine + 2-Oxoglutarate <=> (S)-3-Methyl-2-oxopentanoic acid + L-Glutamate (R02199, EC 2.6.1.42). Catalysed by branched-chain amino acid aminotransferase: BCAT1.
* alpha-D-Sedoheptulopyranose 7-phosphate <=> 2-epi-5-epi-Valiolone. alpha-D-Sedoheptulopyranose 7-phosphate <=> 2-epi-5-epi-Valiolone + Orthophosphate (R10937, EC 4.2.3.152). Catalysed by 2-epi-5-epi-valiolone synthase: 104568935.
* Riboflavin <=> FMN. ATP + Riboflavin <=> ADP + FMN (R00549, EC 2.7.1.26). Catalysed by riboflavin kinase: RFK (104579186).
* 4-Hydroxybenzoate + all-trans-Polyprenyl diphosphate <=> 4-Hydroxy-3-polyprenylbenzoate. all-trans-Polyprenyl diphosphate + 4-Hydroxybenzoate <=> 4-Hydroxy-3-polyprenylbenzoate + Diphosphate (R05000, EC 2.5.1.39). Catalysed by 4-hydroxybenzoate polyprenyltransferase: COQ2 (104580645).
* 2-Methoxy-6-all-trans-polyprenyl-1,4-benzoquinol <=> 5-Methoxy-2-methyl-3-(all-trans-polyprenyl)benzene-1,4-diol. S-Adenosyl-L-methionine + 2-Methoxy-6-all-trans-polyprenyl-1,4-benzoquinol <=> S-Adenosyl-L-homocysteine + 5-Methoxy-2-methyl-3-(all-trans-polyprenyl)benzene-1,4-diol (R09737, EC 2.1.1.201). Catalysed by 2-methoxy-6-polyprenyl-1,4-benzoquinol methylase: COQ5 (104581136).
* 5-Methoxy-2-methyl-3-(all-trans-polyprenyl)benzene-1,4-diol <=> 3-Demethylubiquinol. 5-Methoxy-2-methyl-3-(all-trans-polyprenyl)benzene-1,4-diol + Reduced acceptor + Oxygen <=> 3-Demethylubiquinol + Acceptor + H2O (R12067, EC 1.14.99.60). Catalysed by 3-demethoxyubiquinol 3-hydroxylase: COQ7 (104569468).
* D-Fructose 6-phosphate <=> D-Mannose 6-phosphate. D-Mannose 6-phosphate <=> D-Fructose 6-phosphate (R00772, EC 5.3.1.8). Catalysed by mannose-6-phosphate isomerase: MPI (104576265).
* D-Mannose 6-phosphate <=> D-Mannose 1-phosphate (R01818, EC 5.4.2.8). Catalysed by phosphomannomutase: PMM2 (104566505), PMM1 (104577068).
* D-Mannose 1-phosphate <=> GDP-mannose. GTP + D-Mannose 1-phosphate <=> Diphosphate + GDP-mannose (R00885, EC 2.7.7.13). Catalysed by mannose-1-phosphate guanylyltransferase: GMPPB (104577137).
* Glycine <=> 5-Aminolevulinate. Succinyl-CoA + Glycine <=> 5-Aminolevulinate + CoA + CO2 (R00830, EC 2.3.1.37). Catalysed by 5-aminolevulinate synthase: ALAS1 (104576514).
* L-Methionine <=> S-Adenosyl-L-methionine. Orthophosphate + Diphosphate + S-Adenosyl-L-methionine <=> ATP + L-Methionine + H2O (R00177, EC 2.5.1.6). Catalysed by S-adenosylmethionine synthetase: MAT2B (104567068), MAT1A (104569936), 104581196.
* L-Tryptophan <=> Tryptamine. L-Tryptophan <=> Tryptamine + CO2 (R00685, EC 4.1.1.105, 4.1.1.28). Catalysed by aromatic-L-amino-acid/L-tryptophan decarboxylase: DDC (104573667).
* Citrate <=> cis-Aconitate. Citrate <=> cis-Aconitate + H2O (R01325, EC 4.2.1.3). Catalysed by aconitate hydratase: ACO2 (104577069), ACO1 (104578627).
* cis-Aconitate <=> Isocitrate. Isocitrate <=> cis-Aconitate + H2O (R01900, EC 4.2.1.3). Catalysed by aconitate hydratase: ACO2, ACO1.
* (S)-Malate <=> Oxaloacetate. (S)-Malate + NAD+ <=> Oxaloacetate + NADH + H+ (R00342, EC 1.1.1.37). Catalysed by malate dehydrogenase: MDH1 (104568956); malate dehydrogenase: MDH2 (104574384).
* Amylose <=> Starch (R02110, EC 2.4.1.18). Catalysed by 1,4-alpha-glucan branching enzyme: GBE1 (104576785).
* L-Aspartate <=> beta-Alanine. L-Aspartate <=> beta-Alanine + CO2 (R00489, EC 4.1.1.11, 4.1.1.15). Catalysed by glutamate decarboxylase: GAD2 (104573753), GAD1 (104574403); sulfinoalanine decarboxylase / aspartate 1-decarboxylase: GADL1 (104569315), 104572376.
* dTDP-glucose <=> dTDP-4-oxo-6-deoxy-D-glucose. dTDP-glucose <=> dTDP-4-oxo-6-deoxy-D-glucose + H2O (R06513, EC 4.2.1.46). Catalysed by dTDP-glucose 4,6-dehydratase: TGDS (104577983).
* Phenylpyruvate <=> L-Phenylalanine. L-Phenylalanine + 2-Oxoglutarate <=> Phenylpyruvate + L-Glutamate (R00694, EC 2.6.1.1, 2.6.1.5). Catalysed by tyrosine aminotransferase: TAT (104569731); aspartate aminotransferase, cytoplasmic: GOT1 (104572533); aspartate aminotransferase, mitochondrial: GOT2 (104578221).
* 24-Methylenecholesterol <=> 24-epi-Campesterol. 24-Methylenecholesterol + NADPH + H+ <=> 24-epi-Campesterol + NADP+ (R11096, EC 1.3.1.-). Catalysed by Delta24-sterol reductase: DHCR24.
* trans,trans-Farnesyl diphosphate <=> ditrans,polycis-Polyprenyl diphosphate. trans,trans-Farnesyl diphosphate + n Isopentenyl diphosphate <=> ditrans,polycis-Polyprenyl diphosphate + n Diphosphate (R05556, EC 2.5.1.87). Catalysed by ditrans,polycis-polyprenyl diphosphate synthase: DHDDS (104568616); dehydrodolichyl diphosphate syntase complex subunit NUS1: NUS1 (104568024).
* trans,trans-Farnesyl diphosphate <=> all-trans-Decaprenyl diphosphate. trans,trans-Farnesyl diphosphate + 7 Isopentenyl diphosphate <=> all-trans-Decaprenyl diphosphate + 7 Diphosphate (R09249, EC 2.5.1.91). Catalysed by decaprenyl-diphosphate synthase subunit 1: PDSS1 (104578669); decaprenyl-diphosphate synthase subunit 2: PDSS2 (104580853).
* trans,trans-Farnesyl diphosphate <=> S-Farnesyl protein. trans,trans-Farnesyl diphosphate + Protein-cysteine <=> S-Farnesyl protein + Diphosphate (R09844, EC 2.5.1.58). Catalysed by protein farnesyltransferase/geranylgeranyltransferase type-1 subunit alpha: FNTA (104572793).
* S-Farnesyl protein <=> Protein C-terminal S-farnesyl-L-cysteine. S-Farnesyl protein + H2O <=> Protein C-terminal S-farnesyl-L-cysteine + Peptide (R09845, EC 3.4.24.84). Catalysed by STE24 endopeptidase: ZMPSTE24 (104571760).
* Protein C-terminal S-farnesyl-L-cysteine <=> Protein C-terminal S-farnesyl-L-cysteine methyl ester. S-Adenosyl-L-methionine + Protein C-terminal S-farnesyl-L-cysteine <=> S-Adenosyl-L-homocysteine + Protein C-terminal S-farnesyl-L-cysteine methyl ester (R04496, EC 2.1.1.100). Catalysed by protein-S-isoprenylcysteine O-methyltransferase: ICMT (104570537).
* Farnesylcysteine <=> 2-trans,6-trans-Farnesal. Farnesylcysteine + Oxygen + H2O <=> 2-trans,6-trans-Farnesal + L-Cysteine + Hydrogen peroxide (R09562, EC 1.8.3.5, 1.8.3.6). Catalysed by prenylcysteine oxidase / farnesylcysteine lyase: 104568722, 104571457, 104578516.
* Lanosterol <=> 4,4-Dimethyl-5alpha-cholesta-8,14,24-trien-3beta-ol. Lanosterol + 6 Reduced ferredoxin + 6 H+ + 3 Oxygen <=> 4,4-Dimethyl-5alpha-cholesta-8,14,24-trien-3beta-ol + Formate + 6 Oxidized ferredoxin + 4 H2O (R12323, EC 1.14.15.36). Catalysed by sterol 14alpha-demethylase: CYP51A1.
* Zymosterol <=> 5alpha-Cholest-8-en-3beta-ol. Zymosterol + NADPH + H+ <=> 5alpha-Cholest-8-en-3beta-ol + NADP+ (R07498, EC 1.3.1.72). Catalysed by Delta24-sterol reductase: DHCR24.
* Acetyl-CoA + Oxaloacetate <=> Citrate. ATP + Citrate + CoA <=> ADP + Orthophosphate + Acetyl-CoA + Oxaloacetate (R00352, EC 2.3.3.8). Catalysed by ATP citrate (pro-S)-lyase: ACLY (104564377).
* Acetyl-CoA <=> Malonyl-CoA. ATP + Acetyl-CoA + HCO3- <=> ADP + Orthophosphate + Malonyl-CoA (R00742, EC 6.4.1.2). Catalysed by acetyl-CoA carboxylase / biotin carboxylase 2: ACACB (104573449); acetyl-CoA carboxylase / biotin carboxylase 1: ACACA (104579878).
* Acetaldehyde <=> Acetate. Acetaldehyde + NAD+ + H2O <=> Acetate + NADH + H+ (R00710, EC 1.2.1.3). Catalysed by aldehyde dehydrogenase (NAD+): ALDH2 (104567094), 104571459, 104578558; aldehyde dehydrogenase family 9 member A1: ALDH9A1 (104578432); aldehyde dehydrogenase family 7 member A1: ALDH7A1 (104580316).
* Acetate <=> Acetyl-CoA. ATP + Acetate + CoA <=> AMP + Diphosphate + Acetyl-CoA (R00235, EC 6.2.1.1). Catalysed by acetyl-CoA synthetase: ACSS1 (104570437), 104579812, ACSS2 (104580460).
* Propanoyl-CoA + Acetyl-CoA <=> 2-Methylacetoacetyl-CoA. Propanoyl-CoA + Acetyl-CoA <=> CoA + 2-Methylacetoacetyl-CoA (R00927, EC 2.3.1.16). Catalysed by acetyl-CoA acyltransferase 2: ACAA2, 104577213; acetyl-CoA acyltransferase: HADHB; acetyl-CoA acyltransferase 1: ACAA1.
* cis-beta-D-Glucosyl-2-hydroxycinnamate <=> cis-2-Hydroxycinnamate. cis-beta-D-Glucosyl-2-hydroxycinnamate + H2O <=> cis-2-Hydroxycinnamate + D-Glucose (R04998, EC 3.2.1.21). Catalysed by beta-glucosidase: 104568695.
* Acetaldehyde <=> Acetate. Acetaldehyde + NADP+ + H2O <=> Acetate + NADPH + H+ (R00711, EC 1.2.1.5). Catalysed by aldehyde dehydrogenase (NAD(P)+): 104571934, 104571935, 104571939.
* Very-long-chain acyl-CoA + Malonyl-CoA <=> Very-long-chain 3-oxoacyl-CoA. Very-long-chain acyl-CoA + Malonyl-CoA <=> Very-long-chain 3-oxoacyl-CoA + CO2 + CoA (R10825, EC 2.3.1.199). Catalysed by elongation of very long chain fatty acids protein 6: ELOVL3 (104573057), ELOVL6 (104580797); elongation of very long chain fatty acids protein 2: ELOVL2 (104567573); elongation of very long chain fatty acids protein 5: ELOVL5 (104568055); elongation of very long chain fatty acids protein 1: ELOVL1 (104568768); elongation of very long chain fatty acids protein 4: ELOVL4 (104576296); elongation of very long chain fatty acids protein 7: ELOVL7 (104577360).
* 4-Hydroxybenzoate + all-trans-Nonaprenyl diphosphate <=> 3-Nonaprenyl-4-hydroxybenzoate. all-trans-Nonaprenyl diphosphate + 4-Hydroxybenzoate <=> Diphosphate + 3-Nonaprenyl-4-hydroxybenzoate (R07273, EC 2.5.1.39). Catalysed by 4-hydroxybenzoate polyprenyltransferase: COQ2.
* (9Z,12Z,15Z)-Octadecatrienoic acid <=> Stearidonic acid. (9Z,12Z,15Z)-Octadecatrienoic acid + Reduced acceptor + Oxygen <=> Stearidonic acid + Acceptor + 2 H2O (R07861, EC 1.14.19.-). Catalysed by acyl-CoA 6-desaturase (Delta-6 desaturase): 104566742.
* L-Aspartate <=> Oxaloacetate. L-Aspartate + 2-Oxoglutarate <=> Oxaloacetate + L-Glutamate (R00355, EC 2.6.1.1). Catalysed by aspartate aminotransferase, cytoplasmic: GOT1; aspartate aminotransferase, mitochondrial: GOT2.
* Pyruvate <=> Phosphoenolpyruvate. ATP + Pyruvate <=> ADP + Phosphoenolpyruvate (R00200, EC 2.7.1.40). Catalysed by pyruvate kinase: PKM (104571677).
* Pyruvate <=> Acetyl-CoA. Pyruvate + CoA + NAD+ <=> Acetyl-CoA + CO2 + NADH + H+ (R00209, EC 1.2.1.104). Catalysed by pyruvate dehydrogenase E1 component subunit alpha: PDHA1 (104571580); pyruvate dehydrogenase E1 component subunit beta: PDHB (104580278); dihydrolipoyl dehydrogenase: DLD; pyruvate dehydrogenase E2 component (dihydrolipoyllysine-residue acetyltransferase): DLAT (104572285).
* Oxaloacetate <=> Phosphoenolpyruvate. GTP + Oxaloacetate <=> GDP + Phosphoenolpyruvate + CO2 (R00431, EC 4.1.1.32). Catalysed by phosphoenolpyruvate carboxykinase (GTP): PCK1 (104580248), 104580249.
* Oxaloacetate <=> Phosphoenolpyruvate. ITP + Oxaloacetate <=> IDP + Phosphoenolpyruvate + CO2 (R00726, EC 4.1.1.32). Catalysed by phosphoenolpyruvate carboxykinase (GTP): PCK1, 104580249.
* Sinapyl alcohol <=> Syringyl lignin (R03919, EC 1.11.1.7). Catalysed by peroxiredoxin 6: PRDX6 (104573273).
* 3,4-Dihydroxy-L-phenylalanine <=> Dopamine. 3,4-Dihydroxy-L-phenylalanine <=> Dopamine + CO2 (R02080, EC 4.1.1.28). Catalysed by aromatic-L-amino-acid/L-tryptophan decarboxylase: DDC.
* Dopamine <=> 3,4-Dihydroxyphenylacetaldehyde. Dopamine + H2O + Oxygen <=> 3,4-Dihydroxyphenylacetaldehyde + Ammonia + Hydrogen peroxide (R04300, EC 1.4.3.21, 1.4.3.4). Catalysed by monoamine oxidase: MAOA (104569720), 104569722; primary-amine oxidase: AOC2 (104580036).
* L-Tyrosine <=> 3-(4-Hydroxyphenyl)pyruvate. L-Tyrosine + H2O + Oxygen <=> 3-(4-Hydroxyphenyl)pyruvate + Ammonia + Hydrogen peroxide (R00729, EC 1.4.3.2). Catalysed by L-amino-acid oxidase: IL4I1 (104577558).
* L-Tyrosine <=> 3,4-Dihydroxy-L-phenylalanine. L-Tyrosine + Oxygen <=> 3,4-Dihydroxy-L-phenylalanine + H2O (R00731, EC 1.14.18.1). Catalysed by tyrosinase: TYR (104579092).
* L-Tyrosine <=> 3-(4-Hydroxyphenyl)pyruvate. L-Tyrosine + 2-Oxoglutarate <=> 3-(4-Hydroxyphenyl)pyruvate + L-Glutamate (R00734, EC 2.6.1.1, 2.6.1.5). Catalysed by tyrosine aminotransferase: TAT; aspartate aminotransferase, cytoplasmic: GOT1; aspartate aminotransferase, mitochondrial: GOT2.
* L-Tyrosine <=> Tyramine. L-Tyrosine <=> Tyramine + CO2 (R00736, EC 4.1.1.28). Catalysed by aromatic-L-amino-acid/L-tryptophan decarboxylase: DDC.
* Tyramine <=> Dopamine. Tyramine + Oxygen + NADH + H+ <=> Dopamine + NAD+ + H2O (R02383, EC 1.14.18.1). Catalysed by tyrosinase: TYR.
* L-Tyrosine <=> 3,4-Dihydroxy-L-phenylalanine. L-Tyrosine + Tetrahydrobiopterin + Oxygen <=> 3,4-Dihydroxy-L-phenylalanine + 4a-Hydroxytetrahydrobiopterin (R07212, EC 1.14.16.2). Catalysed by tyrosine 3-monooxygenase: TH (104570707), 104575507.
* Coniferyl alcohol <=> Guaiacyl lignin (R02596, EC 1.11.1.7). Catalysed by peroxiredoxin 6: PRDX6.
* 4-Coumaryl alcohol <=> p-Hydroxyphenyl lignin (R04007, EC 1.11.1.7). Catalysed by peroxiredoxin 6: PRDX6.
* Dimethylallyl diphosphate <=> tRNA containing 6-isopentenyladenosine. Dimethylallyl diphosphate + tRNA adenine <=> Diphosphate + tRNA containing 6-isopentenyladenosine (R01122, EC 2.5.1.75). Catalysed by tRNA dimethylallyltransferase: TRIT1 (104578795).
* Menaquinone <=> 2,3-Epoxymenaquinone. 2,3-Epoxymenaquinone + Dithiothreitol <=> Menaquinone + Oxidized dithiothreitol + H2O (R09992, EC 1.17.4.4). Catalysed by vitamin-K-epoxide reductase (warfarin-sensitive): VKORC1L1 (104567832).
* Phylloquinone <=> Vitamin K1 epoxide. Phylloquinone + Oxidized dithiothreitol + H2O <=> Vitamin K1 epoxide + Dithiothreitol (R03511, EC 1.17.4.4). Catalysed by vitamin-K-epoxide reductase (warfarin-sensitive): VKORC1L1.
* L-Histidine <=> Histamine. L-Histidine <=> Histamine + CO2 (R01167, EC 4.1.1.22). Catalysed by histidine decarboxylase: HDC (104567418).
* 2-Oxoglutarate <=> Succinyl-CoA. 2-Oxoglutarate + CoA + NAD+ <=> Succinyl-CoA + CO2 + NADH + H+ (R08549, EC 1.2.1.105). Catalysed by 2-oxoglutarate dehydrogenase E1 component: OGDHL (104568321), OGDH (104568892); dihydrolipoyl dehydrogenase: DLD; 2-oxoglutarate dehydrogenase E2 component (dihydrolipoamide succinyltransferase): DLST (104579144).
* L-Glutamate <=> L-Glutamyl 5-phosphate. ATP + L-Glutamate <=> ADP + L-Glutamyl 5-phosphate (R00239, EC 2.7.2.11). Catalysed by delta-1-pyrroline-5-carboxylate synthetase: ALDH18A1 (104580850).
* Uroporphyrinogen I <=> Coproporphyrinogen I. Uroporphyrinogen I <=> Coproporphyrinogen I + 4 CO2 (R04972, EC 4.1.1.37). Catalysed by uroporphyrinogen decarboxylase: UROD.
* Heme <=> Biliverdin. Heme + 3 [Reduced NADPH---hemoprotein reductase] + 3 Oxygen <=> Biliverdin + CO + Fe2+ + 3 [Oxidized NADPH---hemoprotein reductase] + 3 H2O (R00311, EC 1.14.14.18). Catalysed by heme oxygenase 1: HMOX1 (104571086); heme oxygenase 2: HMOX2 (104569037).
* Heme O <=> Heme A. Heme O + H2O + 2 Acceptor <=> Heme A + 2 Reduced acceptor (R07412, EC 1.17.99.9). Catalysed by heme a synthase: COX15 (104566338).
* 3-Phospho-D-glycerate <=> 3-Phospho-D-glyceroyl phosphate. ATP + 3-Phospho-D-glycerate <=> ADP + 3-Phospho-D-glyceroyl phosphate (R01512, EC 2.7.2.3). Catalysed by phosphoglycerate kinase: PGK1 (104575403).
* 3-Phospho-D-glycerate <=> 3-Phosphonooxypyruvate. 3-Phospho-D-glycerate + NAD+ <=> 3-Phosphonooxypyruvate + NADH + H+ (R01513, EC 1.1.1.95). Catalysed by D-3-phosphoglycerate dehydrogenase / 2-oxoglutarate reductase: PHGDH (104572757).
* L-Serine <=> Pyruvate. L-Serine <=> Pyruvate + Ammonia (R00220, EC 4.3.1.17, 4.3.1.19). Catalysed by threonine dehydratase: SRR (104574491); L-serine/L-threonine ammonia-lyase: SDSL (104567820).
* L-Serine <=> O-Phospho-L-serine. O-Phospho-L-serine + H2O <=> L-Serine + Orthophosphate (R00582, EC 3.1.3.3). Catalysed by phosphoserine phosphatase: PSPH (104580020).
* L-Serine <=> L-Cysteine. L-Serine + Hydrogen sulfide <=> L-Cysteine + H2O (R00891, EC 4.2.1.22). Catalysed by cystathionine beta-synthase: 104579779, 104579780.
* L-Serine <=> L-Cystathionine. L-Serine + L-Homocysteine <=> L-Cystathionine + H2O (R01290, EC 4.2.1.22). Catalysed by cystathionine beta-synthase: 104579779, 104579780.
* L-Cystathionine <=> L-Cysteine. L-Cystathionine + H2O <=> L-Cysteine + Ammonia + 2-Oxobutanoate (R01001, EC 4.4.1.1). Catalysed by cystathionine gamma-lyase: CTH (104567233).
* L-Cystathionine <=> L-Homocysteine. L-Cystathionine + H2O <=> L-Homocysteine + Ammonia + Pyruvate (R01286, EC 4.4.1.13). Catalysed by kynurenine---oxoglutarate transaminase / cysteine-S-conjugate beta-lyase / glutamine---phenylpyruvate transaminase: KYAT3 (104576956), KYAT1 (104580588).
* L-Homocysteine <=> L-Methionine. 5-Methyltetrahydrofolate + L-Homocysteine <=> Tetrahydrofolate + L-Methionine (R00946, EC 2.1.1.13). Catalysed by 5-methyltetrahydrofolate--homocysteine methyltransferase: MTR (104565270).
* 2-Oxo-5-methylthiopentanoic acid <=> Homomethionine. 2-Oxo-5-methylthiopentanoic acid + L-Amino acid <=> Homomethionine + 2-Oxo acid (R08622, EC 2.6.1.-). Catalysed by branched-chain amino acid aminotransferase: BCAT1.
* L-Homocysteine <=> L-Methionine. Betaine + L-Homocysteine <=> N,N-Dimethylglycine + L-Methionine (R02821, EC 2.1.1.5). Catalysed by betaine-homocysteine S-methyltransferase: 104581206.
* D-Glycerate <=> 2-Phospho-D-glycerate. D-Glycerate + ATP <=> 2-Phospho-D-glycerate + ADP (R08572, EC 2.7.1.165). Catalysed by glycerate 2-kinase: GLYCTK (104577447).
* 2-Phospho-D-glycerate <=> Phosphoenolpyruvate. 2-Phospho-D-glycerate <=> Phosphoenolpyruvate + H2O (R00658, EC 4.2.1.11). Catalysed by enolase 1/2/3: ENO2 (104565661); enolase 4: ENO4 (104564654).
* 2-Phospho-D-glycerate <=> 3-Phospho-D-glycerate (R01518, EC 5.4.2.11). Catalysed by 2,3-bisphosphoglycerate-dependent phosphoglycerate mutase: PGAM1 (104573414); bisphosphoglycerate/phosphoglycerate mutase: BPGM (104573508).
* Ammonia <=> L-Glutamine. L-Glutamine + H2O <=> L-Glutamate + Ammonia (R00256, EC 3.5.1.2). Catalysed by glutaminase: GLS (104565545).
* L-Proline <=> (S)-1-Pyrroline-5-carboxylate. L-Proline + NAD+ <=> (S)-1-Pyrroline-5-carboxylate + NADH + H+ (R01248, EC 1.5.1.2). Catalysed by pyrroline-5-carboxylate reductase: PYCR1 (104564888), PYCR3 (104580384).
* L-Proline <=> (S)-1-Pyrroline-5-carboxylate. L-Proline + NADP+ <=> (S)-1-Pyrroline-5-carboxylate + NADPH + H+ (R01251, EC 1.5.1.2). Catalysed by pyrroline-5-carboxylate reductase: PYCR1, PYCR3.
* L-Proline <=> (S)-1-Pyrroline-5-carboxylate. L-Proline + Quinone <=> (S)-1-Pyrroline-5-carboxylate + Hydroquinone (R01253, EC 1.5.5.2). Catalysed by proline dehydrogenase: PRODH (104568214).
* ATP + Glycerol <=> ADP + sn-Glycerol 3-phosphate (R00847, EC 2.7.1.30). Catalysed by glycerol kinase: GK (104575763).
* ATP + Glycerone <=> ADP + Glycerone phosphate (R01011, EC 2.7.1.29). Catalysed by triose/dihydroxyacetone kinase / FAD-AMP lyase (cyclizing): TKFC (104578829).
* ADP <=> ATP. ATP + H2O <=> ADP + Orthophosphate (R00086, EC 3.6.1.15, 3.6.1.5, 3.6.1.-). Catalysed by adenosinetriphosphatase: ENTPD2 (104573517); apyrase: ENTPD1 (104566334), ENTPD3 (104567463), ENTPD8 (104573524), 104573547, 104573548; nucleoside-triphosphatase: NTPCR (104567968).
* ATP + 1-Acylglycerol <=> ADP + 1-Acyl-sn-glycerol 3-phosphate (R02757, EC 2.7.1.94). Catalysed by acylglycerol kinase: AGK (104575437).
* Links 1-Acylglycerol and Glycerol. 1-Acylglycerol + H2O <=> Glycerol + Fatty acid (R01351, EC 3.1.1.23). Catalysed by acylglycerol lipase: MGLL (104577789).
* Links Glycerol and D-Glyceraldehyde. Glycerol + NAD+ <=> D-Glyceraldehyde + NADH + H+ (R01036, EC 1.1.1.21). Catalysed by aldehyde reductase: 104570176, 104570179, 104573504, 104581159.
* Links D-Glyceraldehyde and D-Glycerate. D-Glyceraldehyde + NAD+ + H2O <=> D-Glycerate + NADH + H+ (R01752, EC 1.2.1.3). Catalysed by aldehyde dehydrogenase (NAD+): ALDH2, 104571459, 104578558; aldehyde dehydrogenase family 9 member A1: ALDH9A1; aldehyde dehydrogenase family 7 member A1: ALDH7A1.
* Links Glycerol and Triacylglycerol. Glycerol + Fatty acid <=> Triacylglycerol (R01350, EC 3.1.1.34). Catalysed by lipoprotein lipase: LPL (104572791).
* Links Triacylglycerol and 1,2-Diacyl-sn-glycerol. Triacylglycerol + H2O <=> 1,2-Diacyl-sn-glycerol + Fatty acid (R02250, EC 3.1.1.3). Catalysed by bile salt-stimulated lipase: CEL (104565743); pancreatic triacylglycerol lipase: 104574961; pancreatic lipase-related protein 3: 104574973, 104574992; patatin-like phospholipase domain-containing protein 2: 104569230, PNPLA2 (104575011); hepatic triacylglycerol lipase: LIPC (104567504); endothelial lipase: LIPG (104570728).
* 1,2-Diacyl-sn-glycerol <=> Phosphatidate. Phosphatidate + H2O <=> 1,2-Diacyl-sn-glycerol + Orthophosphate (R02239, EC 3.1.3.4). Catalysed by phospholipid phosphatase: PLPP3 (104566121), PLPP1 (104579125), PLPP2 (104580095); phosphatidate phosphatase LPIN: LPIN3 (104568545), LPIN2 (104575031), LPIN1 (104577350); diacylglycerol diphosphate phosphatase / phosphatidate phosphatase: PLPP5 (104576674).
* Phosphatidylserine <=> Phosphatidylethanolamine. Phosphatidylserine <=> Phosphatidylethanolamine + CO2 (R02055, EC 4.1.1.65). Catalysed by phosphatidylserine decarboxylase: PISD (104581110).
* Phosphatidylethanolamine <=> Phosphatidate. Phosphatidylethanolamine + H2O <=> Ethanolamine + Phosphatidate (R02051, EC 3.1.4.4). Catalysed by phospholipase D1/2: PLD1 (104568368); phospholipase D3/4: PLD4 (104565920), PLD3 (104572763).
* Phosphatidate <=> CDP-diacylglycerol. CTP + Phosphatidate <=> Diphosphate + CDP-diacylglycerol (R01799, EC 2.7.7.41). Catalysed by phosphatidate cytidylyltransferase: CDS1 (104564490), CDS2 (104577843).
